A KEGG organism pathway
Organism: Bacillus thuringiensis YBT-1518 (Prokaryotes > Bacteria > Bacilli > Bacillus)
Projected from a reference pathway through KEGG orthologs, so not all of it need apply to this organism.

Reactions
  D-Glucose 1-phosphate => dTDP-glucose. dTTP + D-Glucose 1-phosphate <=> Diphosphate + dTDP-glucose (R02328, EC 2.7.7.24). Catalysed by glucose-1-phosphate thymidylyltransferase: YBT1518_07120, YBT1518_29655.
  dTDP-glucose => dTDP-4-oxo-6-deoxy-D-glucose. dTDP-glucose <=> dTDP-4-oxo-6-deoxy-D-glucose + H2O (R06513, EC 4.2.1.46). Catalysed by dTDP-glucose 4,6-dehydratase: YBT1518_07130, YBT1518_29640.

Name of this pathway: Acarbose and validamycin biosynthesis - Bacillus thuringiensis YBT-1518
KEGG pathway bthu00525
Class: Metabolism > Biosynthesis of other secondary metabolites
